Universal-model-MNXref-all (YunliEricHsieh/IMIC): Reactions with no subsystem (part 135 of 226)
Organism: an organism or community that the file does not name
64337 reactions.

37470. MNXR187508_c
   DIPEPTIDES + H2O <-> 2 alpha-Amino acid  (cytosol)

37471. MNXR187623_c
   Peptides-holder + 5-L-glutamyl amino acid <-> alpha-Amino acid + 5-L-GLUTAMYL-PEPTIDE  (cytosol)

37472. MNXR149440_c
   NH4(+) + Carboxylate <-> Amide + H2O  (cytosol)

37473. MNXR149441_c
   NH4(+) + Carboxylic acid <-> Amide + H2O  (cytosol)

37474. MNXR173472_c
   amidine + H2O <-> NH4(+) + 2 Amide  (cytosol)

37475. MNXR150706_c
   CO2 + (Z)-2-methyl-3-aminoperacrylic acid + NH4(+) <-> H(+) + (Z)-2-methylureidoacrylate peracid + H2O  (cytosol)

37476. MNXR150704_c
   H(+) + (Z)-2-methyl-3-aminoperacrylic acid + carbamate <-> (Z)-2-methylureidoacrylate peracid + H2O  (cytosol)

37477. MNXR151225_c
   nitrite + 6 e(-) <-> NH4(+) + 2 H2O  (cytosol)

37478. MNXR151226_c
   (S)-2-amino-6-oxohexanoate + NH4(+) + phosphate <-> 5-Phosphonooxy-L-lysine + H2O  (cytosol)

37479. MNXR151705_c
   GDP + 5-Phosphonooxy-L-lysine <-> GTP + Erythro-5-hydroxy-L-lysine  (cytosol)

37480. MNXR151227_c
   (5R)-5-phosphooxy-L-lysine + H2O <-> (S)-2-amino-6-oxohexanoate + NH4(+) + phosphate  (cytosol)

37481. MNXR151528_c
   2 H(+) + NADH + L-2-aminoadipate <-> (S)-2-amino-6-oxohexanoate + NAD(+) + H2O  (cytosol)

37482. MNXR152720_c
   diphosphate + (S)-2-amino-6-oxohexanoate + NADP(+) + AMP <-> H(+) + L-2-aminoadipate + ATP + NADPH  (cytosol)

37483. MNXR151529_c
   NADH + L-2-aminoadipate <-> 2-Aminoadipate 6-semialdehyde + NAD(+) + H2O  (cytosol)

37484. MNXR152721_c
   diphosphate + NADP(+) + AMP + 2-Aminoadipate 6-semialdehyde <-> L-2-aminoadipate + ATP + NADPH  (cytosol)

37485. MNXR152722_c
   H(+) + NADH + L-2-aminoadipate + ATP <-> diphosphate + (S)-2-amino-6-oxohexanoate + AMP + NAD(+)  (cytosol)

37486. MNXR168966_c
   holo-[LYS2 peptidyl-carrier protein] + (S)-2-amino-6-oxohexanoate + NADP(+) <-> L-2-aminoadipyl-[LYS2 peptidyl-carrier protein] + NADPH  (cytosol)

37487. MNXR168965_c
   holo-[LYS2 peptidyl-carrier protein] + L-2-aminoadipate + ATP <-> L-2-aminoadipyl-[LYS2 peptidyl-carrier protein] + diphosphate + AMP  (cytosol)

37488. MNXR179279_c
   NADH + (S)-2-amino-6-oxohexanoate + L-glutamate <-> L-saccharopine + NAD(+)  (cytosol)

37489. MNXR188816_c
   H(+) + NADH + L-lysine + 2-oxoglutarate <-> L-saccharopine + NAD(+) + H2O  (cytosol)

37490. MNXR188818_c
   H(+) + L-lysine + 2-oxoglutarate + NADPH <-> NADP(+) + L-saccharopine + H2O  (cytosol)

37491. MNXR149634_c
   H(+) + O2 + NADPH + (E)-coniferol <-> NADP(+) + (E)-5-hydroxyconiferyl alcohol + H2O  (cytosol)

37492. MNXR149642_c
   H(+) + rifamycin B + NADP(+) <-> rifamycin O + NADPH  (cytosol)

37493. MNXR148320_c
   2 H(+) + rifamycin B + O2 <-> rifamycin O + H2O2  (cytosol)

37494. MNXR149709_c
   4'-hydroxyacetophenone + O2 + NADPH <-> NADP(+) + 4-hydroxyphenylacetate + H2O  (cytosol)

37495. MNXR149753_c
   H(+) + 5alpha-pregnane-3,20-dione + NADPH <-> NADP(+) + 3beta-hydroxy-5alpha-pregnane-20-one  (cytosol)

37496. MNXR149755_c
   D-arabinitol + NADP(+) <-> H(+) + D-xylulofuranose + NADPH  (cytosol)

37497. MNXR146750_c
   D-xylose <-> D-xylulofuranose  (cytosol)

37498. MNXR146758_c
   H(+) + D-xylulose 5-phosphate + ADP <-> ATP + D-xylulofuranose  (cytosol)

37499. MNXR152040_c
   D-xylulofuranose <-> D-lyxopyranose  (cytosol)

37500. MNXR152732_c
   D-arabinitol + NAD(+) <-> H(+) + NADH + D-xylulofuranose  (cytosol)

37501. MNXR149756_c
   D-arabinitol + NADP(+) <-> H(+) + D-xylulose + NADPH  (cytosol)

37502. MNXR100937_c
   ATP + D-xylulose <-> ADP + D-Xylulose 1-phosphate  (cytosol)

37503. MNXR153522_c
   glycolaldehyde + dihydroxyacetone phosphate <-> D-Xylulose 1-phosphate  (cytosol)

37504. MNXR115808_c
   alpha-D-lyxopyranose <-> D-xylulose  (cytosol)

37505. MNXR131041_c
   D-Xylulose 1-phosphate + ADP <-> H(+) + ATP + D-xylulose  (cytosol)

37506. MNXR134053_c
   alpha-D-xylose <-> D-xylulose  (cytosol)

37507. MNXR146751_c
   D-xylose <-> D-xylulose  (cytosol)

37508. MNXR146752_c
   D-xylulose <-> aldehydo-D-xylose  (cytosol)

37509. MNXR172893_c
   Unknown + NADPH <-> NADP(+) + aldehydo-D-xylose  (cytosol)

37510. MNXR149757_c
   D-arabinitol + NADP(+) <-> H(+) + alpha-D-ribulose + NADPH  (cytosol)

37511. MNXR146239_c
   H(+) + D-ribulose 5-phosphate + ADP <-> ATP + alpha-D-ribulose  (cytosol)

37512. MNXR147146_c
   D-ribose <-> alpha-D-ribulose  (cytosol)

37513. MNXR149750_c
   D-arabinitol + NAD(+) <-> H(+) + NADH + alpha-D-ribulose  (cytosol)

37514. MNXR153005_c
   D-arabinose <-> alpha-D-ribulose  (cytosol)

37515. MNXR173258_c
   ribitol + 2 Cytochrome c3+ <-> 2 Cytochrome c2+ + alpha-D-ribulose  (cytosol)

37516. MNXR151787_c
   pyruvate + 2 Cytochrome c2+ <-> (R)-lactate + 2 Cytochrome c3+  (cytosol)

37517. MNXR151353_c
   H(+) + N-acetyl-alpha-D-glucosamine 6-phosphate + (R)-lactate <-> N-acetylmuramate 6-phosphate + H2O  (cytosol)

37518. MNXR152984_c
   ATP + 1,6-anhydrous-N-Acetylmuramate + H2O <-> ADP + N-acetylmuramate 6-phosphate  (cytosol)

37519. MNXR151354_c
   N-acetyl-beta-D-muramate 6-phosphate + H2O <-> N-acetyl-alpha-D-glucosamine 6-phosphate + (R)-lactate  (cytosol)

37520. MNXR152761_c
   N-acetyl-alpha-D-glucosamine 6-phosphate <-> N-acetyl-D-mannosamine 1-phosphate  (cytosol)

37521. MNXR137842_c
   N-acetyl-D-glucosamine + ATP <-> H(+) + ADP + N-acetyl-D-mannosamine 1-phosphate  (cytosol)

37522. MNXR146679_c
   diphosphate + UDP-N-acetyl-alpha-D-galactosamine <-> H(+) + UTP + N-acetyl-D-mannosamine 1-phosphate  (cytosol)

37523. MNXR144473_c
   4 H(+) + UTP + (2R)-3-phosphoglycerate <-> UDP + Glyceric acid 1,3-biphosphate  (cytosol)

37524. MNXR144450_c
   Glyceric acid 1,3-biphosphate + L-ddCDP <-> L-ddCTP + (2R)-3-phosphoglycerate  (cytosol)

37525. MNXR144452_c
   Glyceric acid 1,3-biphosphate + 2'-Fluoro-5-methyl-beta-L-arabinofuranosyluracil-diphosphate <-> 2'-Fluoro-5-methyl-beta-L-arabinofuranosyluracil-triphosphate + (2R)-3-phosphoglycerate  (cytosol)

37526. MNXR144453_c
   Glyceric acid 1,3-biphosphate + 2'-Fluoro-5-methyl-beta-D-arabinofuranosyluracil-diphosphate <-> 2'-Fluoro-5-methyl-beta-D-arabinofuranosyluracil-triphosphate + (2R)-3-phosphoglycerate  (cytosol)

37527. MNXR144484_c
   Glyceric acid 1,3-biphosphate + (R)-ADP-alpha-S <-> (R)-ATP-alpha-S + (2R)-3-phosphoglycerate  (cytosol)

37528. MNXR144485_c
   Glyceric acid 1,3-biphosphate + (S)-ADP-alpha-S <-> (S)-ATP-alpha-S + (2R)-3-phosphoglycerate  (cytosol)

37529. MNXR144486_c
   Glyceric acid 1,3-biphosphate + (R)-ADP-beta-S <-> (R)-ATP-beta-S + (2R)-3-phosphoglycerate  (cytosol)

37530. MNXR144487_c
   Glyceric acid 1,3-biphosphate + (S)-ADP-beta-S <-> (S)-ATP-beta-S + (2R)-3-phosphoglycerate  (cytosol)

37531. MNXR144743_c
   ATP + (2R)-3-phosphoglycerate <-> ADP + 1,3-biphosphoglycerate  (cytosol)

37532. MNXR152131_c
   NADP(+) + D-glyceraldehyde 3-phosphate + phosphate <-> 1,3-biphosphoglycerate + NADPH  (cytosol)

37533. MNXR152133_c
   NADH + 1,3-biphosphoglycerate <-> D-glyceraldehyde 3-phosphate + NAD(+) + phosphate  (cytosol)

37534. MNXR146589_c
   H(+) + ADP + D-glyceraldehyde 3-phosphate <-> ATP + D-glyceraldehyde  (cytosol)

37535. MNXR157518_c
   2 H(+) + D-glyceraldehyde + phosphate <-> glyceraldehyde 3-phosphate + H2O  (cytosol)

37536. MNXR153400_c
   2 H(+) + 2-deoxy-D-ribose 5-phosphate <-> glyceraldehyde 3-phosphate + acetaldehyde  (cytosol)

37537. MNXR153416_c
   H(+) + CO2 + 1-deoxy-D-xylulose 5-phosphate <-> pyruvate + glyceraldehyde 3-phosphate  (cytosol)

37538. MNXR151714_c
   H(+) + thiocyanate + pyruvate <-> 2-oxo-3-sulfanylpropanoate + hydrogen cyanide  (cytosol)

37539. MNXR159715_c
   Hydrogen cyanide + 2-oxo-3-sulfanylpropanoate <-> thiocyanate + pyruvate  (cytosol)

37540. MNXR162798_c
   Cyanide ion + thiosulfate <-> thiocyanate + sulfite  (cytosol)

37541. MNXR183972_c
   H(+) + 4-hydroxybenzyl alcohol + thiocyanate <-> 4-hydroxybenzyl isothiocyanate + H2O  (cytosol)

37542. MNXR187545_c
   H(+) + 4-hydroxybenzyl isothiocyanate + sulfate <-> (E)-2-(4-hydroxyphenyl)-N-(sulfonatooxy)ethenimidothioate  (cytosol)

37543. MNXR185633_c
   sinalbin + H2O <-> D-glucose + (E)-2-(4-hydroxyphenyl)-N-(sulfonatooxy)ethenimidothioate  (cytosol)

37544. MNXR145628_c
   2 D-glucose <-> Dextrin + 2 H2O  (cytosol)

37545. MNXR152718_c
   beta-limit dextrin <-> Dextrin  (cytosol)

37546. MNXR146367_c
   D-glucose + salicyl alcohol <-> salicin + H2O  (cytosol)

37547. MNXR187440_c
   helicin + a reduced unknown two electron carrier <-> salicin + Acceptor  (cytosol)

37548. MNXR149963_c
   gamma-carotene + 2 Acceptor <-> 2 Reduced acceptor + chlorobactene  (cytosol)

37549. MNXR149973_c
   2 Reduced acceptor + (3R,2'S)-Myxol 2'-alpha-L-fucoside + 2 O2 <-> 2 Acceptor + (3S,2'S)-4-Ketomyxol 2'-alpha-L-fucoside + 3 H2O  (cytosol)

37550. MNXR149975_c
   4 Reduced acceptor + Isorenieratene <-> all-trans-beta-carotene + 4 Acceptor  (cytosol)

37551. MNXR149198_c
   echinenone <-> all-trans-beta-carotene  (cytosol)

37552. MNXR149976_c
   all-trans-beta-carotene <-> Isorenieratene  (cytosol)

37553. MNXR150093_c
   2 Reduced acceptor + Isorenieratene <-> beta-Isorenieratene + 2 Acceptor  (cytosol)

37554. MNXR150091_c
   2 Reduced acceptor + beta-Isorenieratene <-> all-trans-beta-carotene + 2 Acceptor  (cytosol)

37555. MNXR150092_c
   beta-Isorenieratene <-> all-trans-beta-carotene  (cytosol)

37556. MNXR150871_c
   beta-ionone + all-trans-10'-apo-beta-carotenal <-> O2 + all-trans-beta-carotene  (cytosol)

37557. MNXR153090_c
   echinenone + H2O <-> O2 + all-trans-beta-carotene  (cytosol)

37558. MNXR153092_c
   2 all-trans-retinal <-> O2 + all-trans-beta-carotene  (cytosol)

37559. MNXR153094_c
   2 retinal <-> O2 + all-trans-beta-carotene  (cytosol)

37560. MNXR154855_c
   NADH + O2 + all-trans-beta-carotene <-> Beta-Cryptoxanthin + NAD(+) + H2O  (cytosol)

37561. MNXR154856_c
   NADH + Beta-Cryptoxanthin + O2 <-> all-trans-zeaxanthin + NAD(+) + H2O  (cytosol)

37562. MNXR150003_c
   all-trans-zeaxanthin <-> Thermozeaxanthin  (cytosol)

37563. MNXR150001_c
   Thermozeaxanthin <-> Thermocryptoxanthin  (cytosol)

37564. MNXR149999_c
   beta-cryptoxanthin <-> Thermocryptoxanthin  (cytosol)

37565. MNXR150005_c
   Thermobiszeaxanthin <-> Thermozeaxanthin  (cytosol)

37566. MNXR150004_c
   all-trans-zeaxanthin <-> Thermozeaxanthin  (cytosol)

37567. MNXR150002_c
   Thermozeaxanthin <-> Thermocryptoxanthin  (cytosol)

37568. MNXR150000_c
   beta-cryptoxanthin <-> Thermocryptoxanthin  (cytosol)

37569. MNXR150006_c
   Thermobiszeaxanthin <-> Thermozeaxanthin  (cytosol)

37570. MNXR154857_c
   2 H(+) + 2 NADH + 2 O2 + all-trans-beta-carotene <-> all-trans-zeaxanthin + 2 NAD(+) + 2 H2O  (cytosol)

37571. MNXR155741_c
   Photon energy loss (heat/fluorescence) + all-trans-zeaxanthin <-> Zeaxanthin (excited)  (cytosol)

37572. MNXR163293_c
   Caloxanthin + NADP(+) + H2O <-> all-trans-zeaxanthin + O2 + NADPH  (cytosol)

37573. MNXR176674_c
   2 H(+) + 2 NADH + all-trans-zeaxanthin + 2 O2 <-> (3R)-all-trans-3-hydroxyretinal + (3R)-11-cis-3-hydroxyretinal + 2 NAD(+) + 2 H2O  (cytosol)

37574. MNXR131813_c
   (3R)-all-trans-3-hydroxyretinal + apo-8',15'-apo-Carotenedial <-> (3R)-3-hydroxy-8'-apo-beta-carotenol + O2  (cytosol)

37575. MNXR131814_c
   (3R)-3-hydroxy-12'-apo-beta-carotenal + O2 <-> (3R)-all-trans-3-hydroxyretinal + apo-12',15'-apo-Carotenedial  (cytosol)

37576. MNXR146852_c
   NADH + 2 Ferrileghemoglobin <-> 2 Ferroleghemoglobin + NAD(+)  (cytosol)

37577. MNXR146997_c
   NADH + Ketone <-> Secondary alcohol + NAD(+)  (cytosol)

37578. MNXR147601_c
   Secondary alcohol + O2 <-> H2O2 + Ketone  (cytosol)

37579. MNXR151585_c
   NADH + Ketone <-> Alcohol + NAD(+)  (cytosol)

37580. MNXR149871_c
   NADH + an aldehyde <-> Alcohol + NAD(+)  (cytosol)

37581. MNXR149874_c
   an aldehyde + NADPH <-> NADP(+) + Alcohol  (cytosol)

37582. MNXR149758_c
   D-arabinitol + NADP(+) <-> H(+) + D-ribulose + NADPH  (cytosol)

37583. MNXR147147_c
   D-ribose <-> D-ribulose  (cytosol)

37584. MNXR149751_c
   D-arabinitol + NAD(+) <-> H(+) + NADH + D-ribulose  (cytosol)

37585. MNXR152306_c
   ribitol + 2 Cytochrome c3+ <-> 2 Cytochrome c2+ + D-ribulose  (cytosol)

37586. MNXR151799_c
   taurine + 2 Cytochrome c3+ + H2O <-> sulfoacetaldehyde + NH4(+) + 2 Cytochrome c2+  (cytosol)

37587. MNXR151798_c
   taurine + 2 Ferricytochrome c + H2O <-> sulfoacetaldehyde + NH4(+) + 2 Ferrocytochrome c  (cytosol)

37588. MNXR151890_c
   2-hydroxyethane-1-sulfonate + 2 Ferricytochrome c <-> sulfoacetaldehyde + 2 Ferrocytochrome c  (cytosol)

37589. MNXR151891_c
   2-hydroxyethane-1-sulfonate + 2 Cytochrome c3+ <-> sulfoacetaldehyde + 2 Cytochrome c2+  (cytosol)

37590. MNXR165029_c
   H(+) + NADH + sulfoacetaldehyde <-> 2-hydroxyethane-1-sulfonate + NAD(+)  (cytosol)

37591. MNXR165030_c
   2-hydroxyethane-1-sulfonate <-> H(+) + sulfite + acetaldehyde  (cytosol)

37592. MNXR152928_c
   thiosulfate + O-acetyl-L-serine + Thioredoxin <-> acetate + sulfite + Thioredoxin disulfide + L-cysteine  (cytosol)

37593. MNXR149710_c
   H(+) + acetate + hydroquinone <-> 4-acetoxyphenol + H2O  (cytosol)

37594. MNXR152702_c
   4 H(+) + CoA + 4-acetoxyphenol <-> 4-hydroxyphenylacetyl-CoA + H2O  (cytosol)

37595. MNXR139132_c
   diphosphate + AMP + 4-hydroxyphenylacetyl-CoA <-> 4 H(+) + ATP + CoA + 4-hydroxyphenylacetate  (cytosol)

37596. MNXR139522_c
   CO2 + 4-methylphenol <-> H(+) + 4-hydroxyphenylacetate  (cytosol)

37597. MNXR149711_c
   acetate + hydroquinone <-> 4-hydroxyphenylacetate + H2O  (cytosol)

37598. MNXR151886_c
   4-hydroxyphenylacetate <-> 2-phenylacetate  (cytosol)

37599. MNXR149687_c
   3-hydroxyphenylacetate <-> 2-phenylacetate  (cytosol)

37600. MNXR152944_c
   2 H(+) + 2-phenylacetate + NADPH <-> 2-phenylacetaldehyde + NADP(+) + H2O  (cytosol)

37601. MNXR152945_c
   H(+) + phenyl acetate + NADPH <-> 2-phenylacetaldehyde + NADP(+) + H2O  (cytosol)

37602. MNXR152946_c
   2 H(+) + NADH + 2-phenylacetate <-> 2-phenylacetaldehyde + NAD(+) + H2O  (cytosol)

37603. MNXR152947_c
   H(+) + NADH + phenyl acetate <-> 2-phenylacetaldehyde + NAD(+) + H2O  (cytosol)

37604. MNXR154175_c
   Phenylethyl alcohol + NAD(+) <-> NADH + 2-phenylacetaldehyde  (cytosol)

37605. MNXR160494_c
   Phenylethyl alcohol + pyrroloquinoline quinone <-> 2-phenylacetaldehyde + pyrroloquinoline quinol  (cytosol)

37606. MNXR179971_c
   CO2 + 2-phenylacetaldehyde <-> ADP + 3-phenylpyruvate  (cytosol)

37607. MNXR144419_c
   Unknown + 4-(2-aminophenyl)-2,4-dioxobutanoate <-> 3-phenylpyruvate + L-kynurenine  (cytosol)

37608. MNXR144468_c
   (R)-3-phenyllactate + O2 <-> 3-phenylpyruvate + H2O2  (cytosol)

37609. MNXR151407_c
   indole-3-pyruvate + L-phenylalanine <-> 3-phenylpyruvate + L-tryptophan  (cytosol)

37610. MNXR151441_c
   CO2 + 3-phenylpyruvate + H2O <-> H(+) + prephenate  (cytosol)

37611. MNXR180464_c
   CO2 + Chloroplast Phenylpyruvate + H2O <-> prephenate  (cytosol)

37612. MNXR180466_c
   2-oxoglutarate + Arogenate <-> prephenate + L-glutamate  (cytosol)

37613. MNXR193588_c
   a cytosine2501 in 23S rRNA + prephenate + Acceptor <-> a 5-hydroxycytosine2501 in 23S rRNA + CO2 + a reduced unknown two electron carrier + 3-phenylpyruvate  (cytosol)

37614. MNXR163908_c
   mycobilin a + Fe(2+) + 3 Acceptor + 3 H2O <-> heme b + 3 a reduced unknown two electron carrier + 3 O2  (cytosol)

37615. MNXR159686_c
   Mycobilin + Fe(2+) <-> heme b + O2 + H2O  (cytosol)

37616. MNXR163463_c
   3 Reduced acceptor + heme b + 3 O2 <-> mycobilin a + Fe(2+) + 3 Acceptor + 3 H2O  (cytosol)

37617. MNXR157451_c
   4 [FeO(OH)] monomer <-> 4 Fe(2+) + O2 + 6 H2O  (cytosol)

37618. MNXR159553_c
   2 Iron III chelated mycobactin T + FADH2 <-> FAD + 2 mycobactin T + 2 Fe(2+)  (cytosol)

37619. MNXR159547_c
   NADH + N6-Hydroxy-L-lysine + N6-Hydroxy-L-lysine coupled to malonyl group + L-threonine + acetoacetate + salicylate <-> mycobactin T + NAD(+) + 6 H2O  (cytosol)

37620. MNXR159555_c
   Iron III chelated mycobactin T <-> mycobactin T + Fe(3+)  (cytosol)

37621. MNXR99588_c
   Iron(II) mycobactin T <-> mycobactin T + Fe(2+)  (cytosol)

37622. MNXR162605_c
   Fe(2+) + H2O2 <-> Fe(3+) + 2 H2O  (cytosol)

37623. MNXR164391_c
   3 H(+) + coprogen <-> coprogen + Fe(3+)  (cytosol)

37624. MNXR164547_c
   6 H(+) + iron(III)-[triglucosyl-enterobactin] complex <-> Fe(3+) + triglucosyl-enterobactin  (cytosol)

37625. MNXR164552_c
   6 H(+) + Fe(III)-di(C-5-deoxy-beta-D-glucosyl)-enterobactin <-> Fe(3+) + diglucosyl-enterobactin  (cytosol)

37626. MNXR165095_c
   ferrioxamine B <-> desferrioxamine B + Fe(3+)  (cytosol)

37627. MNXR169272_c
   2 H(+) + 2 Fe(2+) + H2O2 <-> 2 Fe(3+) + 2 H2O  (cytosol)

37628. MNXR172886_c
   Enzyme-ferric Fe(III) heme-Tryptophan complex <-> Tryptophan 2,3-dioxygenase + heme b + Fe(3+) + L-tryptophan  (cytosol)

37629. MNXR172887_c
   Tryptophan 2,3-dioxygenase + heme b + Fe(2+) + L-tryptophan <-> Enzyme-ferrous Fe(II) heme-Tryptophan complex  (cytosol)

37630. MNXR195234_c
   Tryptophan 2,3-dioxygenase + heme b + Fe(2+) + alpha-methyltryptophan <-> Enzyme-ferrous Fe(II) heme-Tryptophan complex  (cytosol)

37631. MNXR195346_c
   Enzyme-ferrous Fe(II) heme-Tryptophan complex <-> Indoleamine 2,3-dioxygenase + heme b + Fe(2+) + L-tryptophan  (cytosol)

37632. MNXR195270_c
   cyanide + Indoleamine 2,3-dioxygenase + heme b + Fe(3+) <-> Enzyme-ferric Fe(III) heme-Cyanide complex  (cytosol)

37633. MNXR195271_c
   Enzyme-ferric Fe(III) heme-Cyanide complex + L-tryptophan <-> Enzyme-ferric Fe(III) heme-Cyanide-Tryptophan complex  (cytosol)

37634. MNXR195347_c
   Enzyme-ferric Fe(III) heme-Tryptophan complex + cyanide <-> Enzyme-ferric Fe(III) heme-Cyanide-Tryptophan complex  (cytosol)

37635. MNXR195340_c
   Tryptophan 2,3-dioxygenase + cyanide + heme b + Fe(3+) <-> Enzyme-ferric Fe(III) heme-Cyanide complex  (cytosol)

37636. MNXR195272_c
   Indoleamine 2,3-dioxygenase + heme b + Fe(2+) + O2 <-> Enzyme-ferrous Fe(II) heme-O2 complex  (cytosol)

37637. MNXR195345_c
   Enzyme-ferric Fe(III) heme-Tryptophan complex <-> Indoleamine 2,3-dioxygenase + heme b + Fe(3+) + L-tryptophan  (cytosol)

37638. MNXR195350_c
   Indoleamine 2,3-dioxygenase + heme b + Fe(3+) + 5-hydroxy-L-tryptophan <-> Enzyme-ferric Fe(III) heme-5-Hydroxy-L-tryptophan complex  (cytosol)

37639. MNXR195351_c
   Indoleamine 2,3-dioxygenase + heme b + Fe(2+) + 5-hydroxy-L-tryptophan <-> Enzyme-ferrous Fe(II) heme-5-Hydroxy-L-tryptophan complex  (cytosol)

37640. MNXR163464_c
   3 Reduced acceptor + heme b + 3 O2 <-> mycobilin b + Fe(2+) + 3 Acceptor + 3 H2O  (cytosol)

37641. MNXR162682_c
   Iron bound extracellular staphyloferrin A <-> staphyloferrin A + Fe(2+)  (cytosol)

37642. MNXR162785_c
   2 diphosphate + staphyloferrin A + 2 AMP <-> 3 H(+) + 2 citrate + 2 ATP + L-ornithine  (cytosol)

37643. MNXR154367_c
   cis-aconitate + H2O <-> citrate  (cytosol)

37644. MNXR155292_c
   Citryl-L2,3-diamino-propionic acid + ADP + phosphate <-> citrate + ATP + 2,3-diaminopropanoic acid  (cytosol)

37645. MNXR159157_c
   Citrl-diaminoethane + citrate + ATP + H2O <-> L-2,3-diaminopropionyl-citryl-diaminoethane + diphosphate + AMP  (cytosol)

37646. MNXR162789_c
   L-2,3-diaminopropionyl-citryl-diaminoethane + 2-oxoglutarate + ATP + H2O <-> Staphyloferrin B + diphosphate + AMP  (cytosol)

37647. MNXR162686_c
   Iron bound extracellular staphyloferrin B <-> Staphyloferrin B + Fe(2+)  (cytosol)

37648. MNXR163507_c
   3 Reduced acceptor + heme b + 3 O2 <-> biliverdin delta + CO + Fe(2+) + 3 Acceptor + 3 H2O  (cytosol)

37649. MNXR153223_c
   CO2 + 2 Ferredoxin (reduced) 2[4Fe-4S] <-> CO + 2 Ferredoxin (oxidized) 2[4Fe-4S] + H2O  (cytosol)

37650. MNXR163508_c
   3 Reduced acceptor + heme b + 3 O2 <-> biliverdin beta + CO + Fe(2+) + 3 Acceptor + 3 H2O  (cytosol)

37651. MNXR163904_c
   H(+) + O2 + alpha-hydroxyheme <-> CO + verdoheme + H2O  (cytosol)

37652. MNXR169298_c
   CO2 + a quinol <-> CO + a quinone + H2O  (cytosol)

37653. MNXR171673_c
   NADP(+) + CO + a (1S,10aS)-3-(CONH2)-1-(Me2N)-3,3a,4,6-(HO)4-2,5-dioxo-1H,10aH,11H,11aH-cyclopenta[b]anthracene + H2O <-> O2 + NADPH + a tetracycline  (cytosol)

37654. MNXR171656_c
   NADP(+) + an 11a-hydroxytetracycline + H2O <-> O2 + NADPH + a tetracycline  (cytosol)

37655. MNXR172655_c
   2 H(+) + formate + butanoate + CO <-> O2 + 1,2-Dihydroxyhex-1-en-3-one  (cytosol)

37656. MNXR172654_c
   2 H(+) + formate + 2-oxopentanoate <-> O2 + 1,2-Dihydroxyhex-1-en-3-one  (cytosol)

37657. MNXR172918_c
   ubiquinone-1 + CO + H2O <-> CO2 + ubiquinol-2  (cytosol)

37658. MNXR172921_c
   1,2-Dihydroxynaphthalene-4-sulfonic acid + CO2 <-> CO + 1,2-naphthoquinone-4-sulfonic acid + H2O  (cytosol)

37659. MNXR193141_c
   CO2 + 2 e(-) <-> CO + H2O  (cytosol)

37660. MNXR193142_c
   menaquinol-9 + CO2 <-> menaquinone-9 + CO + H2O  (cytosol)

37661. MNXR182052_c
   menaquinol-9 + NADP(+) <-> H(+) + menaquinone-9 + NADPH  (cytosol)

37662. MNXR182053_c
   H(+) + NADH + menaquinone-9 <-> menaquinol-9 + NAD(+)  (cytosol)

37663. MNXR182054_c
   menaquinol-9 + NADP(+) <-> beta-dihydromenaquinone-9 + NADPH  (cytosol)

37664. MNXR182055_c
   NADH + beta-dihydromenaquinone-9 <-> menaquinol-9 + NAD(+)  (cytosol)

37665. MNXR193095_c
   menaquinol-9 + fumarate <-> menaquinone-9 + succinate  (cytosol)

37666. MNXR193106_c
   menaquinol-9 <-> menaquinone-9 + 2 e(-)  (cytosol)

37667. MNXR193107_c
   menaquinol-9 + dihydroxyacetone phosphate <-> menaquinone-9 + sn-glycerol 3-phosphate  (cytosol)

37668. MNXR193218_c
   (S)-malate + menaquinone-9 <-> menaquinol-9 + oxaloacetate  (cytosol)

37669. MNXR193233_c
   menaquinol-9 + pyruvate <-> menaquinone-9 + (S)-lactate  (cytosol)

37670. MNXR151781_c
   pyruvate + 2 Ferrocytochrome c <-> (S)-lactate + 2 Ferricytochrome c  (cytosol)

37671. MNXR151782_c
   2 Ferricytochrome c + (S)-lactate <-> pyruvate + 2 Ferricytochrome c  (cytosol)

37672. MNXR151784_c
   pyruvate + 2 Ferrocytochrome c <-> (R)-lactate + 2 Ferricytochrome c  (cytosol)

37673. MNXR151785_c
   pyruvate + 2 Ferrocytochrome c-553 <-> (R)-lactate + 2 Ferricytochrome c-553  (cytosol)

37674. MNXR151786_c
   pyruvate + 2 a reduced cytochrome c-553 <-> (R)-lactate + 2 an oxidized cytochrome c-553  (cytosol)

37675. MNXR162680_c
   S-lactoyl-glutathione + H2O <-> glutathione + (R)-lactate  (cytosol)

37676. MNXR151420_c
   RX + glutathione <-> HX + an S-substituted glutathione  (cytosol)

37677. MNXR163533_c
   Hepatotoxins + glutathione <-> an S-substituted glutathione  (cytosol)

37678. MNXR164298_c
   a [cyanocobalamin reductase CblC] + glutathione + an R-cob(III)alamin <-> an S-substituted glutathione + cob(I)alamin-[cyanocobalamin reductase CblC]  (cytosol)

37679. MNXR153143_c
   triphosphate + adenosylcob(III)alamin-[corrinoid adenosyltranferase] <-> ATP + cob(I)alamin-[cyanocobalamin reductase CblC]  (cytosol)

37680. MNXR151421_c
   glutathione + dipositronium <-> HX + R-S-Glutathione  (cytosol)

37681. MNXR151897_c
   an (R)-2-haloacid + H2O <-> HX + (S)-2-Hydroxyacid  (cytosol)

37682. MNXR151905_c
   an (R)-2-haloacid + H2O <-> HX + (R)-2-Hydroxyacid  (cytosol)

37683. MNXR183174_c
   AH2 + 2-Oxo acid <-> A + (R)-2-Hydroxyacid  (cytosol)

37684. MNXR173776_c
   beta-amyrin + AH2 + O2 <-> A + 24-hydroxy-beta-amyrin + H2O  (cytosol)

37685. MNXR179709_c
   gamma-carotene + AH2 <-> A + all-trans-beta-carotene  (cytosol)

37686. MNXR179797_c
   AH2 + benzoyl-CoA + 2 ATP + 2 H2O <-> cyclohexa-1,5-diene-1-carbonyl-CoA + A + 2 phosphate  (cytosol)

37687. MNXR189422_c
   benzoyl-CoA + AH2 + 2 ATP + 2 H2O <-> cyclohexa-1,5-diene-1-carbonyl-CoA + A + 2 ADP + 2 phosphate  (cytosol)

37688. MNXR189423_c
   AH2 + benzoyl-CoA + 2 ATP + 2 H2O <-> cyclohexa-1,5-diene-1-carbonyl-CoA + A + 2 ADP + 2 phosphate  (cytosol)

37689. MNXR193459_c
   benzoyl-CoA + a reduced electron-transfer flavoprotein <-> cyclohexa-1,5-diene-1-carbonyl-CoA + an oxidized electron-transfer flavoprotein  (cytosol)

37690. MNXR195106_c
   Ferricenium hexafluorophosphate + cyclohex-1-ene-1-carbonyl-CoA <-> Ferrocenium hexafluorophosphate + cyclohexa-1,5-diene-1-carbonyl-CoA  (cytosol)

37691. MNXR195107_c
   benzoyl-CoA + Ferrocenium hexafluorophosphate <-> Ferricenium hexafluorophosphate + cyclohexa-1,5-diene-1-carbonyl-CoA  (cytosol)

37692. MNXR121167_c
   (7Z)-tetradecenoyl-CoA + an oxidized electron-transfer flavoprotein <-> (2E,7Z)-tetradecenoyl-CoA + a reduced electron-transfer flavoprotein  (cytosol)

37693. MNXR121171_c
   (2E,5Z)-dodecenoyl-CoA + a reduced electron-transfer flavoprotein <-> (5Z)-dodecenoyl-CoA + an oxidized electron-transfer flavoprotein  (cytosol)

37694. MNXR122413_c
   a reduced electron-transfer flavoprotein + (E)-2-benzylidenesuccinyl-CoA <-> an oxidized electron-transfer flavoprotein + (R)-2-benzylsuccinyl-CoA  (cytosol)

37695. MNXR140695_c
   (2E,11Z)-octadecadienoyl-CoA + a reduced electron-transfer flavoprotein <-> an oxidized electron-transfer flavoprotein + (11Z)-octadecenoyl-CoA  (cytosol)

37696. MNXR151006_c
   3-(methylsulfanyl)propanoyl-CoA + an oxidized electron-transfer flavoprotein <-> 3-(methylsulfanyl)acryloyl-CoA + a reduced electron-transfer flavoprotein  (cytosol)

37697. MNXR192292_c
   3-(methylsulfanyl)propanoyl-CoA + FAD <-> 2 H(+) + FADH2 + 3-(methylsulfanyl)acryloyl-CoA  (cytosol)

37698. MNXR192293_c
   H(+) + 3-(methylsulfanyl)propanoyl-CoA + FAD <-> FADH2 + 3-(methylsulfanyl)acryloyl-CoA  (cytosol)

37699. MNXR164182_c
   an L-prolyl-[PltL prolyl-carrier protein] + 2 an oxidized electron-transfer flavoprotein <-> a 1H-pyrrole-2-carbonyl-[PltL prolyl-carrier protein] + 2 a reduced electron-transfer flavoprotein  (cytosol)

37700. MNXR164183_c
   a 1H-pyrrole-2-carbonyl-[PltL prolyl-carrier protein] + 2 FADH2 + 2 O2 + 2 chloride <-> 2 FAD + O-[S-(4,5-dichloropyrrole-2-carbonyl)pantetheine-4'-phosphoryl]serine residue + 4 H2O  (cytosol)

37701. MNXR164196_c
   FADH2 + O2 + chloride + O-[S-(5-chloropyrrole-2-carbonyl)pantetheine-4'-phosphoryl]serine residue <-> FAD + O-[S-(4,5-dichloropyrrole-2-carbonyl)pantetheine-4'-phosphoryl]serine residue + 2 H2O  (cytosol)

37702. MNXR164197_c
   3 malonyl-CoA + NADPH + O-[S-(4,5-dichloropyrrole-2-carbonyl)pantetheine-4'-phosphoryl]serine residue <-> 3 CO2 + NADP(+) + 3 CoA + a 7-(4,5-dichloro-1H-pyrrol-2-yl)-3-hydroxy-5,7-dioxoheptanoyl-[PltL prolyl-carrier protein]  (cytosol)

37703. MNXR149761_c
   dTDP-galactose + 2 NADP(+) + H2O <-> 2 H(+) + dTDP-D-galacturonate + 2 NADPH  (cytosol)

37704. MNXR148387_c
   2 H(+) + 2 NADH + dTDP-D-galacturonate <-> dTDP-galactose + 2 NAD(+) + H2O  (cytosol)

37705. MNXR147943_c
   2 H(+) + dTDP-alpha-D-glucose <-> dTDP-galactose  (cytosol)

37706. MNXR192103_c
   diphosphate + dTDP-galactose <-> 3 H(+) + alpha-D-galactose 1-phosphate + dTTP  (cytosol)

37707. MNXR135459_c
   N-acetyl-D-glucosamine + alpha-D-galactose 1-phosphate <-> phosphate  (cytosol)

37708. MNXR141529_c
   3 H(+) + GDP + alpha-D-galactose 1-phosphate <-> GDP-D-galactose + phosphate  (cytosol)

37709. MNXR153718_c
   alpha-D-galactose 1-phosphate + H2O <-> D-galactose + phosphate  (cytosol)

37710. MNXR136695_c
   alpha-D-Gal-(1->4)-beta-D-Gal-(1<->1')-Cer(d18:1(4E)) + H2O <-> D-galactose + Cerebroside  (cytosol)

37711. MNXR144918_c
   D-galactose + O2 + H2O <-> H(+) + D-galactonate + H2O2  (cytosol)

37712. MNXR113931_c
   H(+) + D-galactonate <-> D-galactono-1,5-lactone + H2O  (cytosol)

37713. MNXR151228_c
   D-galactose + O2 <-> D-galactono-1,5-lactone + H2O2  (cytosol)

37714. MNXR173152_c
   beta-D-galactose + NADP(+) <-> H(+) + D-galactono-1,5-lactone + NADPH  (cytosol)

37715. MNXR173564_c
   H(+) + NADH + D-galactono-1,5-lactone <-> beta-D-galactose + NAD(+)  (cytosol)

37716. MNXR166555_c
   beta-D-glucose + beta-D-galactose <-> beta-lactose + H2O  (cytosol)

37717. MNXR171297_c
   H2O2 + lactobiono-1,5-lactone <-> beta-lactose + O2  (cytosol)

37718. MNXR180961_c
   alpha-D-glucose + beta-D-galactose <-> beta-lactose + H2O  (cytosol)

37719. MNXR172749_c
   beta-D-galactose + D-gluconate <-> lactobionate + H2O  (cytosol)

37720. MNXR171298_c
   H(+) + lactobionate <-> lactobiono-1,5-lactone + H2O  (cytosol)

37721. MNXR172751_c
   keto-D-fructose + beta-D-galactose <-> lactulose + H2O  (cytosol)

37722. MNXR173148_c
   H(+) + alpha-D-galactose 1-phosphate + ADP <-> beta-D-galactose + ATP  (cytosol)

37723. MNXR173149_c
   H(+) + NADH + beta-D-galactose <-> galactitol + NAD(+)  (cytosol)

37724. MNXR147916_c
   H(+) + NADH + D-tagatopyranose <-> galactitol + NAD(+)  (cytosol)

37725. MNXR169728_c
   H(+) + NADH + keto-L-tagatose <-> galactitol + NAD(+)  (cytosol)

37726. MNXR173151_c
   H(+) + beta-D-galactose + NADPH <-> galactitol + NADP(+)  (cytosol)

37727. MNXR176261_c
   L-sorbopyranose + a reduced unknown two electron carrier <-> galactitol + Acceptor  (cytosol)

37728. MNXR191939_c
   H(+) + D-galactose + NADPH <-> galactitol + NADP(+)  (cytosol)

37729. MNXR191940_c
   H(+) + alpha-D-galactose + NADPH <-> galactitol + NADP(+)  (cytosol)

37730. MNXR192071_c
   H(+) + NADH + D-galactose <-> galactitol + NAD(+)  (cytosol)

37731. MNXR192072_c
   H(+) + NADH + alpha-D-galactose <-> galactitol + NAD(+)  (cytosol)

37732. MNXR147471_c
   H(+) + NADH + indole-3-pyruvate <-> (R)-3-(indol-3-yl)lactate + NAD(+)  (cytosol)

37733. MNXR171279_c
   (E)-3-(indol-3-yl)acryloyl-CoA + (R)-3-(indol-3-yl)lactate <-> (R)-3-(indol-3-yl)lactoyl-CoA + (E)-3-(indol-3-yl)acrylate  (cytosol)

37734. MNXR171443_c
   (E)-3-(indol-3-yl)acryloyl-CoA + H2O <-> (R)-3-(indol-3-yl)lactoyl-CoA  (cytosol)

37735. MNXR186259_c
   a reduced electron-transfer flavoprotein + (E)-3-(indol-3-yl)acrylate <-> an oxidized electron-transfer flavoprotein + 3-(1H-indol-3-yl)propanoate  (cytosol)

37736. MNXR164186_c
   a 1H-pyrrole-2-carbonyl-[peptidyl-carrier protein] + 2 a reduced electron-transfer flavoprotein <-> an L-prolyl-[peptidyl-carrier protein] + 2 an oxidized electron-transfer flavoprotein  (cytosol)

37737. MNXR164184_c
   an L-prolyl-[peptidyl-carrier protein] + diphosphate + AMP <-> a holo-[L-prolyl-carrier protein] + L-proline + ATP  (cytosol)

37738. MNXR164198_c
   an L-prolyl-[peptidyl-carrier protein] + AMP <-> a holo-[L-prolyl-carrier protein] + (L-Prolyl)adenylate  (cytosol)

37739. MNXR193649_c
   a holo-[L-prolyl-carrier protein] + 2-(4,5-dichloro-1H-pyrrole-2-carbonyl)phenol + 2 H2O <-> a 7-(4,5-dichloro-1H-pyrrol-2-yl)-3,5-dihydroxy-7-oxoheptanoyl-[PltL prolyl-carrier protein]  (cytosol)

37740. MNXR193647_c
   3 malonyl-CoA + 4,5-dichloro-1H-pyrrole-2-carbonyl-[peptidyl-carrier protein] + 2 NADPH <-> a 7-(4,5-dichloro-1H-pyrrol-2-yl)-3,5-dihydroxy-7-oxoheptanoyl-[PltL prolyl-carrier protein] + 3 CO2 + 2 NADP(+) + 3 CoA  (cytosol)

37741. MNXR149773_c
   NADP(+) + Acyl-CoA <-> trans-2,3-Dehydroacyl-CoA + NADPH  (cytosol)

37742. MNXR150602_c
   trans-2,3-Dehydroacyl-CoA + H2O <-> (3R)-3-Hydroxyacyl-CoA  (cytosol)

37743. MNXR148060_c
   cis-2-enoyl-CoA + H2O <-> (3R)-3-Hydroxyacyl-CoA  (cytosol)

37744. MNXR192740_c
   (2E,4Z)-2,4-Dienoyl-CoA + NADPH <-> NADP(+) + trans-2,3-Dehydroacyl-CoA  (cytosol)

37745. MNXR149774_c
   NADP(+) + Acyl-CoA <-> trans-2-Enoyl-CoA + NADPH  (cytosol)

37746. MNXR173702_c
   Long-chain acyl-CoA + NADP(+) <-> trans-2-Enoyl-CoA + NADPH  (cytosol)

37747. MNXR173803_c
   trans-2-Enoyl-CoA + H2O <-> a (3R)-3-hydroxyacyl-CoA  (cytosol)

37748. MNXR148062_c
   cis-2-enoyl-CoA + H2O <-> a (3R)-3-hydroxyacyl-CoA  (cytosol)

37749. MNXR166200_c
   NADP(+) + a (3R)-3-hydroxyacyl-CoA <-> a 3-oxoacyl-CoA + NADPH  (cytosol)

37750. MNXR166159_c
   acetyl-CoA + an acyl-CoA <-> CoA + a 3-oxoacyl-CoA  (cytosol)

37751. MNXR166360_c
   succinyl-CoA + a 3-oxo acid <-> succinate + a 3-oxoacyl-CoA  (cytosol)

37752. MNXR153120_c
   succinyl-CoA + (R)-2-benzylsuccinate <-> succinate + (R)-2-benzylsuccinyl-CoA  (cytosol)

37753. MNXR157520_c
   (R)-carnitine + CO2 + succinate <-> 2-oxoglutarate + O2 + Gamma-butyrobetaine  (cytosol)

37754. MNXR154915_c
   2-methyl-3-oxosuccinate(2-) + L-glutamate <-> Threo-3-methyl-L-aspartate(1-) + 2-oxoglutarate  (cytosol)

37755. MNXR159545_c
   Threo-3-methyl-L-aspartate(1-) <-> L-glutamate  (cytosol)

37756. MNXR154651_c
   Serine-glutamine-glycine tripeptide + H2O <-> glycine + L-serine + L-glutamate  (cytosol)

37757. MNXR154653_c
   Gly-Gln + H2O <-> glycine + L-glutamine  (cytosol)

37758. MNXR154654_c
   L-alanylglycine + H2O <-> L-alanine + glycine  (cytosol)

37759. MNXR152171_c
   L-alanine + 5-oxo-L-proline <-> 5-L-Glutamyl-L-alanine  (cytosol)

37760. MNXR154428_c
   Phosphonoacetaldehyde + L-alanine <-> (2-aminoethyl)phosphonate + pyruvate  (cytosol)

37761. MNXR108761_c
   (2-aminoethyl)phosphonate <-> N-(2-phosphonoethyl)cholamide  (cytosol)

37762. MNXR134423_c
   CO2 + (2-aminoethyl)phosphonate <-> 2-amino-3-phosphonopropanoic acid  (cytosol)

37763. MNXR134409_c
   3-phosphonopyruvate <-> 2-amino-3-phosphonopropanoic acid  (cytosol)

37764. MNXR136405_c
   3-phosphonopyruvate + N-acetyl-(2S,6S)-2,6-diaminoheptanedioate <-> N-Acetyl-L-2-amino-6-oxopimelate reduced + 2-amino-3-phosphonopropanoic acid  (cytosol)

37765. MNXR154686_c
   3-Amino-2-oxopropyl phosphate + CO2 <-> 2-amino-3-phosphonopropanoic acid  (cytosol)

37766. MNXR134424_c
   (2-aminoethyl)phosphonate <-> 2-Aminoethylphosphocholate  (cytosol)

37767. MNXR155213_c
   CMP + Ceramide 1-phosphate(2-) <-> (2-aminoethyl)phosphonate + N-acylsphingosine  (cytosol)

37768. MNXR190964_c
   diphosphate + CMP-2-aminoethylphosphonate <-> H(+) + CTP + (2-aminoethyl)phosphonate  (cytosol)

37769. MNXR155103_c
   CDP-1,2-diacyl-sn-glycerol(16:1(9Z)/20:5(5Z,8Z,11Z,14Z,17Z)) + diphosphate <-> 1-9-hexadecenoyl-2-5,8,11,14,17-eicosapentaenoyl-sn-glycerol-3-phosphate + CTP  (cytosol)

37770. MNXR154472_c
   1-9-hexadecenoyl-2-5,8,11,14,17-eicosapentaenoyl-sn-glycerol-3-phosphate + CoA <-> (5Z,8Z,11Z,14Z,17Z)-eicosapentaenoyl-CoA + 1-hexadec-9-enoyl-sn-glycerol 3-phosphate  (cytosol)

37771. MNXR154287_c
   1,2-Diacyl-sn-glycerol(16:1(9Z)/16:0) + (5Z,8Z,11Z,14Z,17Z)-eicosapentaenoyl-CoA <-> Triacylglycerol (16:1(9Z)/16:0/20:5(5Z,8Z,11Z,14Z,17Z)) + CoA  (cytosol)

37772. MNXR161470_c
   1,2-Diacyl-sn-glycerol(16:1(9Z)/16:0) + Phosphatidylcholine(16:1(9Z)/20:5(5Z,8Z,11Z,14Z,17Z)) <-> 1-16:1(9Z)-2-lysophosphatidylcholine + Triacylglycerol (16:1(9Z)/16:0/20:5(5Z,8Z,11Z,14Z,17Z))  (cytosol)

37773. MNXR160873_c
   1-16:1(9Z)-2-lysophosphatidylcholine + (5Z,8Z,11Z,14Z)-eicosatetraenoate <-> Phosphatidylcholine(16:1(9Z)/20:4(5Z,8Z,11Z,14Z)) + H2O  (cytosol)

37774. MNXR161054_c
   1,2-Diacyl-sn-glycerol(22:6(4Z,7Z,10Z,13Z,16Z,19Z)/20:5(5Z,8Z,11Z,14Z,17Z)) + Phosphatidylcholine(16:1(9Z)/20:4(5Z,8Z,11Z,14Z)) <-> 1-16:1(9Z)-2-lysophosphatidylcholine + Triacylglycerol (22:6(4Z,7Z,10Z,13Z,16Z,19Z)/20:5(5Z,8Z,11Z,14Z,17Z)/20:4(5Z,8Z,11Z,14Z))  (cytosol)

37775. MNXR160876_c
   1-16:1(9Z)-2-lysophosphatidylcholine + (6Z,9Z,12Z)-octadecatrienoate <-> Phosphatidylcholine(16:1(9Z)/18:3(6Z,9Z,12Z)) + H2O  (cytosol)

37776. MNXR161134_c
   1,2-Diacyl-sn-glycerol(20:5(5Z,8Z,11Z,14Z,17Z)/20:5(5Z,8Z,11Z,14Z,17Z)) + Phosphatidylcholine(16:1(9Z)/18:3(6Z,9Z,12Z)) <-> 1-16:1(9Z)-2-lysophosphatidylcholine + Triacylglycerol (20:5(5Z,8Z,11Z,14Z,17Z)/20:5(5Z,8Z,11Z,14Z,17Z)/18:3(6Z,9Z,12Z))  (cytosol)

37777. MNXR160877_c
   1-16:1(9Z)-2-lysophosphatidylcholine + (9Z)-hexadecenoate <-> Phosphatidylcholine(16:1(9Z)/16:1(9Z)) + H2O  (cytosol)

37778. MNXR161294_c
   1,2-Diacyl-sn-glycerol(16:1(9Z)/20:5(5Z,8Z,11Z,14Z,17Z)) + Phosphatidylcholine(16:1(9Z)/16:1(9Z)) <-> 1-16:1(9Z)-2-lysophosphatidylcholine + Triacylglycerol (16:1(9Z)/20:5(5Z,8Z,11Z,14Z,17Z)/16:1(9Z))  (cytosol)

37779. MNXR160878_c
   1-16:1(9Z)-2-lysophosphatidylcholine + (9Z,12Z)-octadecadienoate <-> Phosphatidylcholine(16:1(9Z)/18:2(9Z,12Z)) + H2O  (cytosol)

37780. MNXR161150_c
   1,2-Diacyl-sn-glycerol(20:5(5Z,8Z,11Z,14Z,17Z)/20:5(5Z,8Z,11Z,14Z,17Z)) + Phosphatidylcholine(16:1(9Z)/18:2(9Z,12Z)) <-> 1-16:1(9Z)-2-lysophosphatidylcholine + Triacylglycerol (20:5(5Z,8Z,11Z,14Z,17Z)/20:5(5Z,8Z,11Z,14Z,17Z)/18:2(9Z,12Z))  (cytosol)

37781. MNXR161086_c
   1,2-Diacyl-sn-glycerol(20:5(5Z,8Z,11Z,14Z,17Z)/20:5(5Z,8Z,11Z,14Z,17Z)) + Phosphatidylcholine(16:1(9Z)/20:4(5Z,8Z,11Z,14Z)) <-> 1-16:1(9Z)-2-lysophosphatidylcholine + Triacylglycerol (20:5(5Z,8Z,11Z,14Z,17Z)/20:5(5Z,8Z,11Z,14Z,17Z)/20:4(5Z,8Z,11Z,14Z))  (cytosol)

37782. MNXR161102_c
   1,2-Diacyl-sn-glycerol(20:5(5Z,8Z,11Z,14Z,17Z)/20:5(5Z,8Z,11Z,14Z,17Z)) + Phosphatidylcholine(16:1(9Z)/22:6(4Z,7Z,10Z,13Z,16Z,19Z)) <-> 1-16:1(9Z)-2-lysophosphatidylcholine + Triacylglycerol (20:5(5Z,8Z,11Z,14Z,17Z)/20:5(5Z,8Z,11Z,14Z,17Z)/22:6(4Z,7Z,10Z,13Z,16Z,19Z))  (cytosol)

37783. MNXR161182_c
   1,2-Diacyl-sn-glycerol(16:1(9Z)/20:4(5Z,8Z,11Z,14Z)) + Phosphatidylcholine(16:1(9Z)/20:4(5Z,8Z,11Z,14Z)) <-> 1-16:1(9Z)-2-lysophosphatidylcholine + Triacylglycerol (16:1(9Z)/20:4(5Z,8Z,11Z,14Z)/20:4(5Z,8Z,11Z,14Z))  (cytosol)

37784. MNXR161214_c
   1,2-Diacyl-sn-glycerol(16:1(9Z)/20:4(5Z,8Z,11Z,14Z)) + Phosphatidylcholine(16:1(9Z)/16:0) <-> 1-16:1(9Z)-2-lysophosphatidylcholine + Triacylglycerol (16:1(9Z)/20:4(5Z,8Z,11Z,14Z)/16:0)  (cytosol)

37785. MNXR161230_c
   1,2-Diacyl-sn-glycerol(16:1(9Z)/20:5(5Z,8Z,11Z,14Z,17Z)) + Phosphatidylcholine(16:1(9Z)/20:4(5Z,8Z,11Z,14Z)) <-> 1-16:1(9Z)-2-lysophosphatidylcholine + Triacylglycerol (16:1(9Z)/20:5(5Z,8Z,11Z,14Z,17Z)/20:4(5Z,8Z,11Z,14Z))  (cytosol)

37786. MNXR161246_c
   1,2-Diacyl-sn-glycerol(16:1(9Z)/20:5(5Z,8Z,11Z,14Z,17Z)) + Phosphatidylcholine(16:1(9Z)/22:6(4Z,7Z,10Z,13Z,16Z,19Z)) <-> 1-16:1(9Z)-2-lysophosphatidylcholine + Triacylglycerol (16:1(9Z)/20:5(5Z,8Z,11Z,14Z,17Z)/22:6(4Z,7Z,10Z,13Z,16Z,19Z))  (cytosol)

37787. MNXR161278_c
   1,2-Diacyl-sn-glycerol(16:1(9Z)/20:5(5Z,8Z,11Z,14Z,17Z)) + Phosphatidylcholine(16:1(9Z)/18:3(6Z,9Z,12Z)) <-> 1-16:1(9Z)-2-lysophosphatidylcholine + Triacylglycerol (16:1(9Z)/20:5(5Z,8Z,11Z,14Z,17Z)/18:3(6Z,9Z,12Z))  (cytosol)

37788. MNXR161310_c
   1,2-Diacyl-sn-glycerol(16:1(9Z)/20:5(5Z,8Z,11Z,14Z,17Z)) + Phosphatidylcholine(16:1(9Z)/18:2(9Z,12Z)) <-> 1-16:1(9Z)-2-lysophosphatidylcholine + Triacylglycerol (16:1(9Z)/20:5(5Z,8Z,11Z,14Z,17Z)/18:2(9Z,12Z))  (cytosol)

37789. MNXR161342_c
   1,2-Diacyl-sn-glycerol(16:1(9Z)/20:5(5Z,8Z,11Z,14Z,17Z)) + Phosphatidylcholine(16:1(9Z)/16:0) <-> 1-16:1(9Z)-2-lysophosphatidylcholine + Triacylglycerol (16:1(9Z)/20:5(5Z,8Z,11Z,14Z,17Z)/16:0)  (cytosol)